One subsystem of Path2Models BMID000000141362, a genome-scale metabolic model of Lactobacillus buchneri (strain NRRL B-30929): 4 reactions and 2 genes.
The model assigns no subsystems; reactions are grouped by the KEGG pathway of their KEGG reaction, so a group may be only a fragment of its pathway. Arrows are two-way because the pipeline did not curate directions.

- 3-oxopropanoate + L-glutamate <-> beta-alanine zwitterion + 2-oxoglutarate in the intracellular. beta-alanine:2-oxoglutarate aminotransferase (EC 2.6.1.19, 2.6.1.55), encoded by Lbuc_2316.
- H(+) + L-aspartate(1-) <-> CO(2) + beta-alanine zwitterion in the intracellular. L-aspartate 1-carboxy-lyase (beta-alanine-forming) (EC 4.1.1.11, 4.1.1.15), encoded by Lbuc_0100.
- 3-oxopropanoate + L-alanine zwitterion <-> beta-alanine zwitterion + pyruvate in the intracellular. L-Alanine:3-oxopropanoate aminotransferase (EC 2.6.1.18), encoded by Lbuc_2316.
- H(+) + diphosphate(3-) + AMP + (R)-pantothenate <-> beta-alanine zwitterion + ATP + (R)-pantoate in the intracellular. (R)-Pantoate:beta-alanine ligase (AMP-forming) (EC 6.3.2.1), no gene assigned.

Subsystem: beta-Alanine metabolism